# Steroid degradation - Acinetobacter baumannii BJAB0868
KEGG pathway abaj00984
Organism: Acinetobacter baumannii BJAB0868 (Prokaryotes > Bacteria > other Gammaproteobacteria > Acinetobacter)
Projected from a reference pathway through KEGG orthologs, so not all of it need apply to this organism.
Only part of this genome's gene assignments is listed here.
Class: Metabolism > Xenobiotics biodegradation and metabolism

## Reactions
3-[(3aS,4S,5R,7aS)-5-Hydroxy-7a-methyl-1-oxooctahydro-1H-inden-4-yl]-3-oxopropanoyl-CoA => Acetyl-CoA + (3aS,4S,5R,7aS)-5-Hydroxy-7a-methyl-1-oxooctahydro-1H-indene-4-carboxyl-CoA. 3-[(3aS,4S,5R,7aS)-5-Hydroxy-7a-methyl-1-oxooctahydro-1H-inden-4-yl]-3-oxopropanoyl-CoA + CoA <=> (3aS,4S,5R,7aS)-5-Hydroxy-7a-methyl-1-oxooctahydro-1H-indene-4-carboxyl-CoA + Acetyl-CoA (R13479, EC 2.3.1.16). Catalysed by acetyl-CoA acyltransferase: BJAB0868_00368.
9-Carboxy-6-methyl-3,7-dioxononanoyl-CoA => Acetyl-CoA + 7-Carboxy-4-methyl-5-oxoheptanoyl-CoA. 9-Carboxy-6-methyl-3,7-dioxononanoyl-CoA + CoA <=> 7-Carboxy-4-methyl-5-oxoheptanoyl-CoA + Acetyl-CoA (R13483, EC 2.3.1.16). Catalysed by acetyl-CoA acyltransferase: BJAB0868_00368.
(25R)-3-Oxocholest-4-en-26-oyl-CoA <=> (25S)-3-Oxocholest-4-en-26-oyl-CoA (R13462, EC 5.1.99.4). Catalysed by alpha-methylacyl-CoA racemase: BJAB0868_03145.
3,24-Dioxocholest-4-en-26-oyl-CoA => Propanoyl-CoA + 3-Oxochol-4-en-24-oyl-CoA. 3,24-Dioxocholest-4-en-26-oyl-CoA + CoA <=> 3-Oxochol-4-en-24-oyl-CoA + Propanoyl-CoA (R13467, EC 2.3.1.16). Catalysed by acetyl-CoA acyltransferase: BJAB0868_00368.
3,22-Dioxochol-4-en-24-oyl-CoA => Acetyl-CoA + 3-Oxopregnene-20-carboxyl-CoA. 3,22-Dioxochol-4-en-24-oyl-CoA + CoA <=> 3-Oxopregnene-20-carboxyl-CoA + Acetyl-CoA (R13471, EC 2.3.1.16). Catalysed by acetyl-CoA acyltransferase: BJAB0868_00368.
